One subsystem of BPE_RA11 (Devlin-Moyer/macaw), a genome-scale metabolic model of an organism or community that the file does not name: 7 reactions and 5 genes.

1. dUDP kinase, EC 2.7.4.6
   ATP + dUDP → ADP + dUTP  (system)
   Genes: BP2202

2. deoxyuridine 5'-triphosphate nucleotidohydrolase;dUTPase;dUTP pyrophosphohydrolase;deoxyuridine triphosphatase;dUTP diphosphatase, EC 3.6.1.23, 3.6.1.9
   dUTP + H2O → dUMP + diphosphate + H+  (system)
   Genes: BP2578

3. thymidylate synthase;dTMP synthase;5,10-methylenetetrahydrofolate:dUMP C-methyltransferase, EC 2.1.1.45
   dUMP + (-)CH2H4folate → DIHYDROFOLATE-GLU-N + dTMP  (system)
   Genes: BP3154

4. thymidylate kinase;dTMP kinase, EC 2.7.4.12, 2.7.4.13, 2.7.4.9
   ATP + dTMP → ADP + dTDP  (system)
   Genes: BP1847

5. dTDP kinase, EC 2.7.4.6
   ATP + dTDP → ADP + dTTP  (system)
   Genes: BP2202

6. CDP reductase, EC 1.17.4.1
   CDP + Red-Thioredoxin → dCDP + Ox-Thioredoxin + H2O  (system)
   Genes: BP2983

7. dCDP kinase, EC 2.7.4.6
   ATP + dCDP → ADP + dCTP  (system)
   Genes: BP2202

Genes: BP2202, BP1847, BP2983, BP2578, BP3154

Subsystem: pyrimidine deoxyribonucleotides de novo biosynthesis I